A KEGG organism pathway
Organism: Enterobacter hormaechei subsp. hoffmannii ECNIH3 (Prokaryotes > Bacteria > Enterobacteria > Enterobacter)
Genes are placed on KEGG's reference pathway by orthology. The organism may not use every step.

Genes:
* ECNIH3_17855: 5-formyltetrahydrofolate cyclo-ligase [K01934; EC 6.3.3.2]
* folA (ECNIH3_03465): dihydrofolate reductase [K00287; EC 1.5.1.3]
* ECNIH3_15995: serine hydroxymethyltransferase [K00600; EC 2.1.2.1]
* ECNIH3_17320: thymidylate synthase [K00560; EC 2.1.1.45]
* ECNIH3_04615: homocysteine methyltransferase [K00547; EC 2.1.1.10]
* metH (ECNIH3_01555): B12-dependent methionine synthase [K00548; EC 2.1.1.13]

This pathway is Folate transport and metabolism - Enterobacter hormaechei subsp. hoffmannii ECNIH3.
KEGG pathway ecla04981
Class: Organismal Systems > Digestive system
